. (ModelSEED/MicrobiomeNotebooks): Lipopolysaccharide biosynthesis
Organism: Holdemania filiformis DSM 12042
5 reactions and 5 genes.
The model file names no subsystems; reactions are grouped by the subsystem or pathway that their identifiers have in BiGG, VMH, KEGG or MetaCyc, so a group may be only a fragment of its pathway.

1. D-glycero-beta-D-manno-heptose 1,7-bisphosphate 7-phosphohydrolase (rxn03919_c0), EC 3.1.3.82
   H2O + D-Glycero-D-manno-heptose1-7-bisphosphate → Phosphate + D-Glycero-D-manno-heptose1-phosphate  (cytosol)
   Genes: DKNBGD_13015

2. D-glycero-beta-D-manno-heptose-7-phosphate aldose-ketose-isomerase (rxn03917_c0), EC 5.3.1.28
   Sedoheptulose7-phosphate ⇌ D-Glycero-D-manno-heptose7-phosphate  (cytosol)
   Genes: DKNBGD_07440

3. (R)-3-Hydroxytetradecanoly-[acyl-carrier-protein]:UDP-N-acetyl-glucosamine 3-O-(3-hydroxytetradecanoyl)transferase (rxn06729_c0), EC 2.3.1.129
   UDP-N-acetylglucosamine + H+ + HMA → UDP-3-O-(beta-hydroxymyristoyl)-N-acetylglucosamine + ACP  (cytosol)
   Genes: DKNBGD_10810 or DKNBGD_11690

4. D-glycero-alpha-D-manno-heptose 7-phosphate aldose-ketose-isomerase (rxn16611_c0), EC 5.3.1.28
   Sedoheptulose7-phosphate ⇌ (5R)-5-[(1R)-1-hydroxy-2-(phosphonatooxy)ethyl]-alpha-D-lyxopyranose  (cytosol)
   Genes: DKNBGD_07440

5. ATP:D-glycero-alpha-D-manno-heptose 7-phosphate 1-phosphotransferase (rxn16612_c0), EC 2.7.1.168
   ATP + (5R)-5-[(1R)-1-hydroxy-2-(phosphonatooxy)ethyl]-alpha-D-lyxopyranose ⇌ ADP + H+ + (5R)-5-[(1R)-1-hydroxy-2-(phosphonatooxy)ethyl]-1-O-phosphonato-alpha-D-lyxopyranose  (cytosol)
   Genes: DKNBGD_07415